Pathway: Glycerolipid metabolism - Lactobacillus helveticus H10
KEGG pathway lhl00561
Organism: Lactobacillus helveticus H10 (Prokaryotes > Bacteria > Bacilli > Lactobacillus)
Derived from the reference map by orthology, which does not show that the pathway is active here.
Class: Metabolism > Lipid metabolism

Reactions
  1-Acyl-sn-glycerol 3-phosphate => Phosphatidate. Phosphatidate + CoA <=> 1-Acyl-sn-glycerol 3-phosphate + Acyl-CoA (R02241, EC 2.3.1.51). Catalysed by 1-acyl-sn-glycerol-3-phosphate acyltransferase: LBHH_0801.
  Glycerol => sn-Glycerol 3-phosphate. ATP + Glycerol <=> ADP + sn-Glycerol 3-phosphate (R00847, EC 2.7.1.30). Catalysed by glycerol kinase: glpK (LBHH_1943).
  Acyl phosphate + sn-Glycerol 3-phosphate => 1-Acyl-sn-glycerol 3-phosphate. Acyl phosphate + sn-Glycerol 3-phosphate <=> 1-Acyl-sn-glycerol 3-phosphate + Orthophosphate (R12241, EC 2.3.1.275). Catalysed by acyl phosphate:glycerol-3-phosphate acyltransferase: LBHH_0194, LBHH_0925.
  1,2-Diacyl-sn-glycerol => Phosphatidate. ATP + 1,2-Diacyl-sn-glycerol <=> ADP + Phosphatidate (R02240, EC 2.7.1.107). Catalysed by diacylglycerol kinase (ATP): LBHH_1581.
  Diglucosyldiacylglycerol => Glycerophosphoglycoglycerolipid. Phosphatidylglycerol + Diglucosyldiacylglycerol <=> 1,2-Diacyl-sn-glycerol + Glycerophosphoglycoglycerolipid (R05081, EC 2.7.8.20). Catalysed by lipoteichoic acid synthase: LBHH_0424, LBHH_1371.
  1,2-Diacyl-sn-glycerol => 1,2-Diacyl-3-alpha-D-glucosyl-sn-glycerol. UDP-glucose + 1,2-Diacyl-sn-glycerol <=> UDP + 1,2-Diacyl-3-alpha-D-glucosyl-sn-glycerol (R10850, EC 2.4.1.337). Catalysed by 1,2-diacylglycerol 3-alpha-glucosyltransferase: LBHH_0421.
  alpha-Kojibiosyldiacylglycerol => Glycerophosphoglycoglycerolipid. Phosphatidylglycerol + alpha-Kojibiosyldiacylglycerol <=> 1,2-Diacyl-sn-glycerol + Glycerophosphoglycoglycerolipid (R10849, EC 2.7.8.20). Catalysed by lipoteichoic acid synthase: LBHH_0424, LBHH_1371.
  Glycerone => Glycerone phosphate. Phosphoenolpyruvate + Glycerone <=> Pyruvate + Glycerone phosphate (R01012, EC 2.7.1.121). Catalysed by phosphoenolpyruvate---glycerone phosphotransferase subunit DhaK: LBHH_0436; phosphoenolpyruvate---glycerone phosphotransferase subunit DhaL: LBHH_0437; phosphoenolpyruvate---glycerone phosphotransferase subunit DhaM: LBHH_0438.
  D-Glycerate => 2-Phospho-D-glycerate. D-Glycerate + ATP <=> 2-Phospho-D-glycerate + ADP (R08572, EC 2.7.1.165). Catalysed by glycerate 2-kinase: LBHH_1396.
  Acyl-[acyl-carrier protein] => Acyl phosphate. Acyl-[acyl-carrier protein] + Orthophosphate <=> Acyl phosphate + Acyl-carrier protein (R12240, EC 2.3.1.274). Catalysed by phosphate acyltransferase: LBHH_0772.
